VYCS01-draft (chinnyy/Gapseq_sponge_MAGs): CMP-legionaminate biosynthesis I
Organism: an organism or community that the file does not name
3 reactions and 2 genes.

reaction | equation | compartment | EC | gene rule | PMID
rxn00555_c0: L-glutamine:D-fructose-6-phosphate isomerase (deaminating) | L-Glutamine + D-fructose-6-phosphate <=> L-Glutamate + D-Glucosamine phosphate | cytosol | 2.6.1.16, 5.3.1.19 | contig_1_267604_269355 | -
rxn15064_c0: L-glutamine:D-fructose-6-phosphate isomerase (deaminating) | L-Glutamine + 6-O-phosphonato-beta-D-fructofuranose <=> L-Glutamate + D-Glucosamine phosphate | cytosol | 2.6.1.16, 5.3.1.19 | contig_1_267604_269355 | -
rxn01485_c0: D-Glucosamine 1-phosphate 1,6-phosphomutase | D-Glucosamine1-phosphate <=> D-Glucosamine phosphate | cytosol | 5.4.2.10 | contig_1_394421_393117 | -

Genes: contig_1_267604_269355, contig_1_394421_393117